A KEGG organism pathway
Organism: Mycoplasmopsis bovis PG45 (Prokaryotes > Bacteria > Mycoplasmatota > Mycoplasmopsis)
Derived from the reference map by orthology, which does not show that the pathway is active here.

[Genes]
* MBOVPG45_0382: putative ATP synthase F1, alpha subunit [K02111; EC 7.1.2.2, 7.2.2.1]
* atpA (MBOVPG45_0445): ATP synthase F1, alpha subunit [K02111; EC 7.1.2.2, 7.2.2.1]
* atpD-1 (MBOVPG45_0383): ATP synthase F1, beta subunit [K02112; EC 7.1.2.2, 7.2.2.1]
* atpD-2 (MBOVPG45_0447): ATP synthase F1, beta subunit [K02112; EC 7.1.2.2, 7.2.2.1]
* atpG (MBOVPG45_0446): ATP synthase F1, gamma subunit [K02115]
* atpH (MBOVPG45_0444): ATP synthase F1, delta subunit [K02113]
* atpC (MBOVPG45_0448): ATP synthase F1, epsilon subunit [K02114]
* atpB (MBOVPG45_0441): ATP synthase F0, [K02108]
* atpF (MBOVPG45_0443): ATP synthase F0, [K02109]
* atpE (MBOVPG45_0442): ATP synthase F0, [K02110]

This pathway is Oxidative phosphorylation - Mycoplasmopsis bovis PG45.
KEGG pathway mbv00190
Class: Metabolism > Energy metabolism

[Modules complete in this genome]
* F-type ATPase, prokaryotes and chloroplasts (M00157)
